A KEGG organism pathway
Organism: Streptococcus pneumoniae CGSP14 (serotype 14) (Prokaryotes > Bacteria > Bacilli > Streptococcus)
The steps and any description are KEGG's general ones. This genome's genes are matched to them by orthology.

Reactions:
- NADPH + Glutathione disulfide => NADP+ + Glutathione. 2 Glutathione + NADP+ <=> Glutathione disulfide + NADPH + H+ (R00115, EC 1.8.1.7). Catalysed by glutathione reductase (NADPH): gor (SPCG_0733).
- Glutathione => Glutathione disulfide. Hydrogen peroxide + 2 Glutathione <=> Glutathione disulfide + 2 H2O (R00274, EC 1.11.1.9). Catalysed by glutathione peroxidase: basA (SPCG_0321).
- Cys-Gly => Glycine + L-Cysteine. Cys-Gly + H2O <=> L-Cysteine + Glycine (R00899, EC 3.4.11.2). Catalysed by aminopeptidase N: pepN (SPCG_0746).
- R-S-Cysteinylglycine => S-Substituted L-cysteine + Glycine. R-S-Cysteinylglycine + H2O <=> S-Substituted L-cysteine + Glycine (R04951, EC 3.4.11.2). Catalysed by aminopeptidase N: pepN.
- NADP+ => NADPH. 6-Phospho-D-gluconate + NADP+ <=> D-Ribulose 5-phosphate + CO2 + NADPH + H+ (R01528, EC 1.1.1.44). Catalysed by 6-phosphogluconate dehydrogenase: gnd (SPCG_0371).
- NADP+ => NADPH. beta-D-Glucose 6-phosphate + NADP+ <=> D-Glucono-1,5-lactone 6-phosphate + NADPH + H+ (R02736, EC 1.1.1.363, 1.1.1.49). Catalysed by glucose-6-phosphate 1-dehydrogenase: zwf (SPCG_1060).
- Putrescine => Spermidine. S-Adenosylmethioninamine + Putrescine <=> 5'-Methylthioadenosine + Spermidine (R01920, EC 2.5.1.16). Catalysed by spermidine synthase: speE (SPCG_0895).
- Cadaverine => Aminopropylcadaverine. S-Adenosylmethioninamine + Cadaverine <=> 5'-Methylthioadenosine + Aminopropylcadaverine (R08359, EC 2.5.1.16). Catalysed by spermidine synthase: speE.

This pathway is Glutathione metabolism - Streptococcus pneumoniae CGSP14 (serotype 14).
KEGG pathway spw00480
Class: Metabolism > Metabolism of other amino acids
